AGORA2 Bacteroides uniformis CL03T00C23: Beta-alanine metabolism
Organism: Bacteroides uniformis CL03T00C23
5 reactions and 10 genes.

- Alanopine + H2O + NAD+ <-> L-alanine + H+ + NADH + Pyruvate in the cytosol. 2,2-iminodipropanoate:NAD+ oxidoreductase (L-alanine-forming), encoded by WP_005834956.1.
- beta-Alanopine + H2O + NAD+ <-> beta-alanine + H+ + NADH + Pyruvate in the cytosol. N-(D-1-carboxyethyl)-beta-alanine:NAD+ oxidoreductase(beta-alanine-forming), encoded by HMPREF1072_RS17375 or HMPREF1072_RS03340 or WP_034523115.1 or HMPREF1072_RS01770.
- 4-Aminobutanal + H2O + NAD+ -> 4-Aminobutanoate + 2 H+ + NADH in the cytosol. Aminobutyraldehyde Dehydrogenase (EC 1.2.1.-, 1.2.1.19, 1.2.1.3), encoded by HMPREF1072_RS09055 or WP_005834698.1.
- L-aspartate + H+ -> beta-alanine + CO2 in the cytosol. Aspartate 1-Decarboxylase (EC 4.1.1.11, 4.1.1.15), encoded by 997889.3.2481.peg.
- beta-Alanyl-CoA <-> H+ + Ammonium + acryloyl-CoA(4-) in the cytosol. beta-Alanyl-CoA cmmonia-lyase, encoded by WP_005834763.1 or HMPREF1072_RS09300.